One subsystem of . (ModelSEED/MicrobiomeNotebooks), a genome-scale metabolic model of Ruminococcus gauvreauii DSM 19829: 128 reactions and 201 genes.
The model file names no subsystems; reactions are grouped by the subsystem or pathway that their identifiers have in BiGG, VMH, KEGG or MetaCyc, so a group may be only a fragment of its pathway.

1. nitrite transport in via proton symport, reversible
   H+ [extracellular] + Nitrite [extracellular] <-> H+ [cytosol] + Nitrite [cytosol]
   Genes: DBGIOG_04480

2. D-galactose transport via ABC system
   H2O [cytosol] + ATP [cytosol] + Galactose [extracellular] -> ADP [cytosol] + Phosphate [cytosol] + H+ [cytosol] + Galactose [cytosol]
   Genes: (DBGIOG_12720 or DBGIOG_13045) and DBGIOG_04520

3. Lead (Pb+2) ABC transporter
   H2O [cytosol] + ATP [cytosol] + Pb [cytosol] -> ADP [cytosol] + Phosphate [cytosol] + H+ [cytosol] + Pb [extracellular]
   Genes: DBGIOG_02575 or DBGIOG_05610 or DBGIOG_08585 or DBGIOG_09620 or DBGIOG_14280 or DBGIOG_15865

4. D-xylose transport via ABC system
   H2O [cytosol] + ATP [cytosol] + Xylose [extracellular] -> ADP [cytosol] + Phosphate [cytosol] + H+ [cytosol] + Xylose [cytosol]
   Genes: DBGIOG_09205 and DBGIOG_11040

5. D-xylose transport in via proton symport
   H+ [extracellular] + Xylose [extracellular] <-> H+ [cytosol] + Xylose [cytosol]
   Genes: DBGIOG_01810 or DBGIOG_08385 or DBGIOG_14450

6. oligopeptide-transporting ATPase, EC 3.6.3.23, 3.A.1.5.-
   H2O [cytosol] + ATP [cytosol] + L-alanylglycine [extracellular] -> ADP [cytosol] + Phosphate [cytosol] + H+ [cytosol] + L-alanylglycine [cytosol]
   Genes: DBGIOG_08480 and DBGIOG_07155 and (DBGIOG_00320 or DBGIOG_15895)

7. Dipeptide transport via ABC system (ala-thr), EC 3.A.1.5.-
   H2O [cytosol] + ATP [cytosol] + ala-L-Thr-L [extracellular] -> ADP [cytosol] + Phosphate [cytosol] + H+ [cytosol] + ala-L-Thr-L [cytosol]
   Genes: DBGIOG_08480 and DBGIOG_07155 and (DBGIOG_00320 or DBGIOG_15895)

8. phosphate ABC transporter permease protein
   PPi [cytosol] + H+ [cytosol] -> PPi [extracellular] + H+ [extracellular]
   Genes: DBGIOG_19330

9. Dipeptide transport via ABC system (ala-glu), EC 3.A.1.5.-
   H2O [cytosol] + ATP [cytosol] + ala-L-glu-L [extracellular] -> ADP [cytosol] + Phosphate [cytosol] + H+ [cytosol] + ala-L-glu-L [cytosol]
   Genes: DBGIOG_08480 and DBGIOG_07155 and (DBGIOG_00320 or DBGIOG_15895)

10. salicin transport via PEP:Pyr PTS
   Phosphoenolpyruvate [cytosol] + Salicin [extracellular] <-> Pyruvate [cytosol] + Salicin-6P [cytosol]
   Genes: DBGIOG_15780 and (DBGIOG_08160 or DBGIOG_15775)

11. D-glucosamine transport via PEP:Pyr PTS
   Phosphoenolpyruvate [cytosol] + GLUM [extracellular] <-> Pyruvate [cytosol] + D-Glucosamine phosphate [cytosol]
   Genes: (DBGIOG_08160 or DBGIOG_15775) and DBGIOG_15780

12. D-fructose transport via PEP:Pyr PTS
   Phosphoenolpyruvate [cytosol] + D-Fructose [extracellular] <-> Pyruvate [cytosol] + D-fructose-1-phosphate [cytosol]
   Genes: (DBGIOG_08160 or DBGIOG_15775) and DBGIOG_15780

13. mannitol transport via PEP:Pyr PTS
   Phosphoenolpyruvate [cytosol] + D-Mannitol [extracellular] <-> Pyruvate [cytosol] + D-mannitol-1-phosphate [cytosol]
   Genes: DBGIOG_15780 and (DBGIOG_08160 or DBGIOG_15775)

14. maltose transport via PEP:Pyr PTS
   Phosphoenolpyruvate [cytosol] + Maltose [extracellular] <-> Pyruvate [cytosol] + maltose-6-phosphate [cytosol]
   Genes: DBGIOG_15780 and (DBGIOG_08160 or DBGIOG_15775)

15. sucrose transport via PEP:Pyr PTS
   Phosphoenolpyruvate [cytosol] + Sucrose [extracellular] <-> Pyruvate [cytosol] + 6-Phosphosucrose [cytosol]
   Genes: (DBGIOG_08160 or DBGIOG_15775) and DBGIOG_15780 and DBGIOG_08140 and DBGIOG_08140

16. Galactitol transport via PEP:Pyr PTS
   Phosphoenolpyruvate [cytosol] + Dulcose [extracellular] <-> Pyruvate [cytosol] + Galactitol 1-phosphate [cytosol]
   Genes: (DBGIOG_08160 or DBGIOG_15775) and DBGIOG_15780

17. N-Acetyl-D-glucosamine transport via PEP:Pyr PTS
   Phosphoenolpyruvate [cytosol] + N-Acetyl-D-glucosamine [extracellular] <-> Pyruvate [cytosol] + N-Acetyl-D-glucosamine 6-phosphate [cytosol]
   Genes: (DBGIOG_08160 or DBGIOG_15775) and DBGIOG_15780

18. arbutin transport via PEP:Pyr PTS
   Phosphoenolpyruvate [cytosol] + Ursin [extracellular] <-> Pyruvate [cytosol] + Arbutin-6P [cytosol]
   Genes: DBGIOG_15780 and (DBGIOG_08160 or DBGIOG_15775)

19. D-mannose transport via PEP:Pyr PTS
   Phosphoenolpyruvate [cytosol] + D-Mannose [extracellular] <-> Pyruvate [cytosol] + D-mannose-6-phosphate [cytosol]
   Genes: DBGIOG_15780 and (DBGIOG_08160 or DBGIOG_15775)

20. trehalose transport via PEP:Pyr PTS
   Phosphoenolpyruvate [cytosol] + TRHL [extracellular] <-> Pyruvate [cytosol] + Trehalose 6-phosphate [cytosol]
   Genes: (DBGIOG_08160 or DBGIOG_15775) and DBGIOG_15780

21. cellobiose transport via PEP:Pyr PTS
   Phosphoenolpyruvate [cytosol] + CELB [extracellular] <-> Pyruvate [cytosol] + cellobiose 6-phoshate [cytosol]
   Genes: DBGIOG_12400

22. pyruvate reversible transport via proton symport
   Pyruvate [extracellular] + H+ [extracellular] <-> Pyruvate [cytosol] + H+ [cytosol]

23. Na+/Proline-L symporter
   L-Proline [extracellular] + Na+ [extracellular] <-> L-Proline [cytosol] + Na+ [cytosol]
   Genes: DBGIOG_18040

24. Cadmium-translocating P-type ATPase, EC 3.6.3.3, 3.6.3.46, 3.A.3.-.-
   H2O [cytosol] + ATP [cytosol] + Cd2+ [cytosol] -> ADP [cytosol] + Phosphate [cytosol] + H+ [cytosol] + Cd2+ [extracellular]
   Genes: DBGIOG_02575 or DBGIOG_05610 or DBGIOG_08585 or DBGIOG_09620 or DBGIOG_14280 or DBGIOG_15865

25. cadminum transport out via antiport
   H+ [extracellular] + K+ [extracellular] + Cd2+ [cytosol] <-> H+ [cytosol] + K+ [cytosol] + Cd2+ [extracellular]
   Genes: DBGIOG_14600

26. ATP phosphohydrolase (glycerol-3-phosphate-importing), EC 3.6.3.20, 7.6.2.j
   H2O [cytosol] + ATP [cytosol] + Glycerol-3-phosphate [extracellular] -> ADP [cytosol] + Phosphate [cytosol] + H+ [cytosol] + Glycerol-3-phosphate [cytosol]
   Genes: DBGIOG_03870 and DBGIOG_00355

27. Na+/glutamate symport
   L-Glutamate [extracellular] + Na+ [extracellular] <-> L-Glutamate [cytosol] + Na+ [cytosol]
   Genes: DBGIOG_18980

28. GLUt2
   L-Glutamate [extracellular] + H+ [extracellular] <-> L-Glutamate [cytosol] + H+ [cytosol]
   Genes: DBGIOG_18980

29. calcium transport in/out via proton antiporter, EC 2.A.19.-.-
   Ca2+ [cytosol] + H+ [extracellular] <-> Ca2+ [extracellular] + H+ [cytosol]
   Genes: DBGIOG_05960

30. nonpolar-amino-acid-transporting ATPase, EC 3.6.3.22
   H2O [cytosol] + ATP [cytosol] + L-Leucine [extracellular] -> ADP [cytosol] + Phosphate [cytosol] + H+ [cytosol] + L-Leucine [cytosol]
   Genes: DBGIOG_13875 and DBGIOG_13885 and (DBGIOG_03085 or DBGIOG_07190 or DBGIOG_13890) and (DBGIOG_03095 or DBGIOG_07200) and (DBGIOG_03090 or DBGIOG_07195) and DBGIOG_03125 and DBGIOG_07215 and (DBGIOG_03100 or DBGIOG_07205)

31. chromate transport out via proton antiport, EC 2.A.51.-.-
   H+ [extracellular] + chromate [cytosol] <-> H+ [cytosol] + chromate [extracellular]
   Genes: DBGIOG_18530

32. oligopeptide-transporting ATPase, EC 3.6.3.23, 3.A.1.5.-
   H2O [cytosol] + ATP [cytosol] + Cys-Gly [extracellular] -> ADP [cytosol] + Phosphate [cytosol] + H+ [cytosol] + Cys-Gly [cytosol]
   Genes: (DBGIOG_07150 or DBGIOG_14290 or DBGIOG_15875) and DBGIOG_14310 and DBGIOG_07155 and (DBGIOG_08495 or DBGIOG_12680) and DBGIOG_14295 and DBGIOG_08480 and DBGIOG_14305 and (DBGIOG_00320 or DBGIOG_15895)

33. Ammonia transport via diffusion
   NH3 [extracellular] <-> NH3 [cytosol]
   Genes: DBGIOG_04030

34. nickel transport via ABC system, EC 3.6.3.24, 7.2.2.i
   H2O [cytosol] + ATP [cytosol] + Ni2+ [extracellular] -> ADP [cytosol] + Phosphate [cytosol] + H+ [cytosol] + Ni2+ [cytosol]
   Genes: DBGIOG_00330 and DBGIOG_14885 and DBGIOG_14890 and DBGIOG_14905 and DBGIOG_14900 and DBGIOG_00315 and (DBGIOG_07145 or DBGIOG_15880) and DBGIOG_08500 and DBGIOG_14895

35. hexanesulfonate transport via ABC system
   H2O [cytosol] + ATP [cytosol] + hexanesulfonate [extracellular] -> ADP [cytosol] + Phosphate [cytosol] + H+ [cytosol] + hexanesulfonate [cytosol]
   Genes: DBGIOG_05715 or DBGIOG_05720 or DBGIOG_08105 or DBGIOG_08110

36. potassium irreversible transport via proton symporter, EC 2.A.37.-.-
   H+ [extracellular] + K+ [extracellular] <-> H+ [cytosol] + K+ [cytosol]
   Genes: DBGIOG_11535 or DBGIOG_11540

37. oligopeptide-transporting ATPase, EC 3.6.3.23, 3.A.1.5.-
   H2O [cytosol] + ATP [cytosol] + Gly-Met [extracellular] -> ADP [cytosol] + Phosphate [cytosol] + H+ [cytosol] + Gly-Met [cytosol]
   Genes: DBGIOG_08480 and DBGIOG_07155 and (DBGIOG_00320 or DBGIOG_15895)

38. phosphate-transporting ATPase, EC 3.6.3.27, 3.A.1.7.-, 7.3.2.1
   H2O [cytosol] + ATP [cytosol] + Phosphate [extracellular] -> ADP [cytosol] + 2 Phosphate [cytosol] + H+ [cytosol]
   Genes: (DBGIOG_17895 and DBGIOG_17885 and DBGIOG_17880 and DBGIOG_17890) or DBGIOG_00055 or DBGIOG_00110 or DBGIOG_00320 or DBGIOG_00325 or DBGIOG_00515 or DBGIOG_00960 or DBGIOG_01000 or DBGIOG_01030 or DBGIOG_01790 or DBGIOG_01820 or DBGIOG_03085 or DBGIOG_03090 or DBGIOG_03395 or DBGIOG_03555 or DBGIOG_04505 or DBGIOG_04695 or DBGIOG_05535 or DBGIOG_05705 or DBGIOG_05710 or DBGIOG_05940 or DBGIOG_06000 or DBGIOG_06405 or DBGIOG_07105 or DBGIOG_07135 or DBGIOG_07140 or DBGIOG_07190 or DBGIOG_07195 or DBGIOG_08095 or DBGIOG_08100 or DBGIOG_08125 or DBGIOG_08490 or DBGIOG_09050 or DBGIOG_10400 or DBGIOG_11205 or DBGIOG_11840 or DBGIOG_12430 or DBGIOG_12485 or DBGIOG_12685 or DBGIOG_12855 or DBGIOG_13265 or DBGIOG_13605 or DBGIOG_13695 or DBGIOG_13885 or DBGIOG_13890 or DBGIOG_14110 or DBGIOG_14235 or DBGIOG_14305 or DBGIOG_14760 or DBGIOG_14900 or DBGIOG_15025 or DBGIOG_15445 or DBGIOG_15890 or DBGIOG_15895 or DBGIOG_15980 or DBGIOG_16130 or DBGIOG_16475 or DBGIOG_16805 or DBGIOG_17660 or DBGIOG_18295 or DBGIOG_18320 or DBGIOG_18340 or DBGIOG_18485 or DBGIOG_18725 or DBGIOG_18965

39. oligopeptide-transporting ATPase, EC 3.6.3.23, 3.A.1.5.-
   H2O [cytosol] + ATP [cytosol] + ala-L-asp-L [extracellular] -> ADP [cytosol] + Phosphate [cytosol] + H+ [cytosol] + ala-L-asp-L [cytosol]
   Genes: DBGIOG_08480 and DBGIOG_07155 and (DBGIOG_00320 or DBGIOG_15895)

40. melibiose transport in via symport
   H+ [extracellular] + Melibiose [extracellular] <-> H+ [cytosol] + Melibiose [cytosol]
   Genes: DBGIOG_06275 or DBGIOG_06790

41. ethanesulfonate transport via ABC system
   H2O [cytosol] + ATP [cytosol] + ethanesulfonate [extracellular] -> ADP [cytosol] + Phosphate [cytosol] + H+ [cytosol] + ethanesulfonate [cytosol]
   Genes: DBGIOG_05715 or DBGIOG_05720 or DBGIOG_08105 or DBGIOG_08110

42. ATP phosphohydrolase (taurine-importing), EC 3.6.3.36, 3.A.1.17.-
   H2O [cytosol] + ATP [cytosol] + Taurine [extracellular] -> ADP [cytosol] + Phosphate [cytosol] + H+ [cytosol] + Taurine [cytosol]
   Genes: DBGIOG_05715 or DBGIOG_05720 or DBGIOG_08105 or DBGIOG_08110

43. Gly-Phe ABC transporters, EC 3.A.1.5.-
   H2O [cytosol] + ATP [cytosol] + Gly-Phe [extracellular] -> ADP [cytosol] + Phosphate [cytosol] + H+ [cytosol] + Gly-Phe [cytosol]
   Genes: DBGIOG_08480 and DBGIOG_07155 and (DBGIOG_00320 or DBGIOG_15895)

44. spermidine transport via ABC system, EC 3.6.3.31
   H2O [cytosol] + ATP [cytosol] + Spermidine [extracellular] -> ADP [cytosol] + Phosphate [cytosol] + H+ [cytosol] + Spermidine [cytosol]
   Genes: DBGIOG_05535

45. Aspartate-H+ symport
   L-Aspartate [extracellular] + H+ [extracellular] <-> L-Aspartate [cytosol] + H+ [cytosol]
   Genes: DBGIOG_18980

46. L-alanine transport in via proton symport
   L-Alanine [extracellular] + H+ [extracellular] <-> L-Alanine [cytosol] + H+ [cytosol]
   Genes: DBGIOG_00170 or DBGIOG_02955

47. Alanine-Sodium symporter
   L-Alanine [extracellular] + Na+ [extracellular] <-> L-Alanine [cytosol] + Na+ [cytosol]
   Genes: DBGIOG_00170 or DBGIOG_02955

48. Gly-Cys ABC transporters, EC 3.A.1.5.-
   H2O [cytosol] + ATP [cytosol] + Gly-Cys [extracellular] -> ADP [cytosol] + Phosphate [cytosol] + H+ [cytosol] + Gly-Cys [cytosol]
   Genes: DBGIOG_07155 and (DBGIOG_08485 or DBGIOG_12690 or DBGIOG_12860) and (DBGIOG_08490 or DBGIOG_12685 or DBGIOG_12855) and DBGIOG_08480 and (DBGIOG_00320 or DBGIOG_15895)

49. putrescine transport via ABC system, EC 3.6.3.31
   H2O [cytosol] + ATP [cytosol] + Putrescine [extracellular] -> ADP [cytosol] + Phosphate [cytosol] + H+ [cytosol] + Putrescine [cytosol]
   Genes: DBGIOG_05535

50. oligopeptide-transporting ATPase, EC 3.6.3.23, 3.A.1.5.-
   H2O [cytosol] + ATP [cytosol] + Gly-Gln [extracellular] -> ADP [cytosol] + Phosphate [cytosol] + H+ [cytosol] + Gly-Gln [cytosol]
   Genes: DBGIOG_08480 and DBGIOG_07155 and (DBGIOG_00320 or DBGIOG_15895)

51. riboflavin transport in via proton symport
   H+ [extracellular] + Riboflavin [extracellular] <-> H+ [cytosol] + Riboflavin [cytosol]
   Genes: DBGIOG_06780

52. L-arabinose transport via ABC system
   H2O [cytosol] + ATP [cytosol] + L-Arabinose [extracellular] -> ADP [cytosol] + Phosphate [cytosol] + H+ [cytosol] + L-Arabinose [cytosol]
   Genes: DBGIOG_10835

53. ATP phosphohydrolase (disaccharide-importing), EC 3.6.3.18
   H2O [cytosol] + ATP [cytosol] + Amylotriose [extracellular] -> ADP [cytosol] + Phosphate [cytosol] + H+ [cytosol] + Amylotriose [cytosol]
   Genes: DBGIOG_03370

54. D-alanine transport via proton symport, EC 2.A.3.1.-
   H+ [extracellular] + D-Alanine [extracellular] <-> H+ [cytosol] + D-Alanine [cytosol]
   Genes: DBGIOG_00170 or DBGIOG_02955

55. monosaccharide-transporting ATPase, EC 3.6.3.17
   H2O [cytosol] + ATP [cytosol] + Thyminose [extracellular] -> ADP [cytosol] + Phosphate [cytosol] + H+ [cytosol] + Thyminose [cytosol]
   Genes: (DBGIOG_08775 or DBGIOG_09425 or DBGIOG_09430 or DBGIOG_10910 or DBGIOG_12900 or DBGIOG_14555 or DBGIOG_16700 or DBGIOG_19305) and (DBGIOG_08780 or DBGIOG_08815 or DBGIOG_08965 or DBGIOG_13135)

56. Maltose-ABC transport, EC 3.6.3.18, 3.6.3.19, 3.A.1.1.-
   H2O [cytosol] + ATP [cytosol] + Maltose [extracellular] -> ADP [cytosol] + Phosphate [cytosol] + H+ [cytosol] + Maltose [cytosol]
   Genes: DBGIOG_03370 or (DBGIOG_10835 and (DBGIOG_00360 or DBGIOG_02245 or DBGIOG_09220 or DBGIOG_09650 or DBGIOG_10830) and DBGIOG_09215)

57. Isethionate transport via ABC system
   H2O [cytosol] + ATP [cytosol] + Isethionate [extracellular] -> ADP [cytosol] + Phosphate [cytosol] + H+ [cytosol] + Isethionate [cytosol]
   Genes: DBGIOG_05715 or DBGIOG_05720 or DBGIOG_08105 or DBGIOG_08110

58. butanesulfonate transport via ABC system
   H2O [cytosol] + ATP [cytosol] + butanesulfonate [extracellular] -> ADP [cytosol] + Phosphate [cytosol] + H+ [cytosol] + butanesulfonate [cytosol]
   Genes: DBGIOG_05715 or DBGIOG_05720 or DBGIOG_08105 or DBGIOG_08110

59. Inorganic phosphate transporter, EC 2.A.20.-.-
   Phosphate [cytosol] + H+ [cytosol] -> Phosphate [extracellular] + H+ [extracellular]
   Genes: DBGIOG_19330

60. formate transport in via proton symport
   Formate [extracellular] + H+ [extracellular] <-> Formate [cytosol] + H+ [cytosol]
   Genes: DBGIOG_04480

61. Gly-Try ABC transporters, EC 3.A.1.5.-
   H2O [cytosol] + ATP [cytosol] + Gly-Tyr [extracellular] -> ADP [cytosol] + Phosphate [cytosol] + H+ [cytosol] + Gly-Tyr [cytosol]
   Genes: DBGIOG_08480 and DBGIOG_07155 and (DBGIOG_00320 or DBGIOG_15895)

62. Proton sodium antiport
   H+ [cytosol] + Na+ [extracellular] <-> H+ [extracellular] + Na+ [cytosol]
   Genes: DBGIOG_01770 or DBGIOG_16610 or DBGIOG_05960

63. Glycine betaine transport via proton symport, reversible, EC 2.A.1.6.-
   H+ [extracellular] + BET [extracellular] <-> H+ [cytosol] + BET [cytosol]
   Genes: DBGIOG_13555

64. oligopeptide-transporting ATPase, EC 3.6.3.23, 3.A.1.5.-
   H2O [cytosol] + ATP [cytosol] + Ala-Leu [extracellular] -> ADP [cytosol] + Phosphate [cytosol] + H+ [cytosol] + Ala-Leu [cytosol]
   Genes: DBGIOG_08480 and DBGIOG_07155 and (DBGIOG_00320 or DBGIOG_15895)

65. ethanolamine transport in/out via proton symport, EC 2.A.3.5.-
   H+ [extracellular] + Aminoethanol [extracellular] <-> H+ [cytosol] + Aminoethanol [cytosol]
   Genes: DBGIOG_05345 or DBGIOG_07535

66. cysteate transport via ABC system
   H2O [cytosol] + ATP [cytosol] + L-Cysteate [extracellular] -> ADP [cytosol] + Phosphate [cytosol] + H+ [cytosol] + L-Cysteate [cytosol]
   Genes: DBGIOG_05715 or DBGIOG_05720 or DBGIOG_08105 or DBGIOG_08110

67. oligopeptide-transporting ATPase, EC 3.6.3.23
   H2O [cytosol] + ATP [cytosol] + gly-asp-L [extracellular] -> ADP [cytosol] + Phosphate [cytosol] + H+ [cytosol] + gly-asp-L [cytosol]
   Genes: DBGIOG_08480 and DBGIOG_07155 and (DBGIOG_00320 or DBGIOG_15895)

68. D-glucose transport via PEP:Pyr PTS
   D-Glucose [extracellular] + Phosphoenolpyruvate [cytosol] -> Pyruvate [cytosol] + D-glucose-6-phosphate [cytosol]
   Genes: DBGIOG_15780 and (DBGIOG_04230 or DBGIOG_08155 or DBGIOG_13495) and (DBGIOG_08160 or DBGIOG_15775)

69. phosphate transport in/out via three Na+ symporter, EC 2.A.58.-.-
   Phosphate [extracellular] + 3 Na+ [extracellular] -> Phosphate [cytosol] + 3 Na+ [cytosol]
   Genes: DBGIOG_02455 or DBGIOG_15950 or DBGIOG_19370

70. MOPS transport via ABC system
   H2O [cytosol] + ATP [cytosol] + MOPS [extracellular] -> ADP [cytosol] + Phosphate [cytosol] + H+ [cytosol] + MOPS [cytosol]
   Genes: DBGIOG_05715 or DBGIOG_05720 or DBGIOG_08105 or DBGIOG_08110

71. sulfoacetate transport via ABC system
   H2O [cytosol] + ATP [cytosol] + Sulfoacetate [extracellular] -> ADP [cytosol] + Phosphate [cytosol] + H+ [cytosol] + Sulfoacetate [cytosol]
   Genes: DBGIOG_05715 or DBGIOG_05720 or DBGIOG_08105 or DBGIOG_08110

72. Dipeptide transport via ABC system (gly-pro-L), EC 3.A.1.5.-
   H2O [cytosol] + ATP [cytosol] + gly-pro-L [extracellular] -> ADP [cytosol] + Phosphate [cytosol] + H+ [cytosol] + gly-pro-L [cytosol]
   Genes: DBGIOG_08480 and DBGIOG_07155 and (DBGIOG_00320 or DBGIOG_15895)

73. magnesium transport in/out via permease (no H+), EC 1.A.35.-.-
   Mg [cytosol] <-> Mg [extracellular]
   Genes: DBGIOG_01750 or DBGIOG_04530 or DBGIOG_09290

74. Gly-Leu ABC transporters, EC 3.A.1.5.-
   H2O [cytosol] + ATP [cytosol] + Gly-Leu [extracellular] -> ADP [cytosol] + Phosphate [cytosol] + H+ [cytosol] + Gly-Leu [cytosol]
   Genes: DBGIOG_08480 and DBGIOG_07155 and (DBGIOG_00320 or DBGIOG_15895)

75. nonpolar-amino-acid-transporting ATPase, EC 3.6.3.22
   H2O [cytosol] + ATP [cytosol] + L-Isoleucine [extracellular] -> ADP [cytosol] + Phosphate [cytosol] + H+ [cytosol] + L-Isoleucine [cytosol]
   Genes: DBGIOG_13875 and DBGIOG_13885 and (DBGIOG_03085 or DBGIOG_07190 or DBGIOG_13890) and (DBGIOG_03095 or DBGIOG_07200) and (DBGIOG_03090 or DBGIOG_07195) and DBGIOG_03125 and DBGIOG_07215 and (DBGIOG_03100 or DBGIOG_07205)

76. Biotin ABC transporter
   H2O [cytosol] + ATP [cytosol] + BIOT [extracellular] -> ADP [cytosol] + Phosphate [cytosol] + H+ [cytosol] + BIOT [cytosol]
   Genes: DBGIOG_16175

77. Vitamin ABC transport
   H2O [cytosol] + ATP [cytosol] + Vitamin B12 [extracellular] -> ADP [cytosol] + Phosphate [cytosol] + H+ [cytosol] + Vitamin B12 [cytosol]
   Genes: DBGIOG_14110 and DBGIOG_14105

78. Dipeptide transport via ABC system (gly-glu)
   H2O [cytosol] + ATP [cytosol] + gly-glu-L [extracellular] -> ADP [cytosol] + Phosphate [cytosol] + H+ [cytosol] + gly-glu-L [cytosol]
   Genes: DBGIOG_08480 and DBGIOG_07155 and (DBGIOG_00320 or DBGIOG_15895)

79. methanesulfonate transport via ABC system
   H2O [cytosol] + ATP [cytosol] + methanesulfonate [extracellular] -> ADP [cytosol] + Phosphate [cytosol] + H+ [cytosol] + methanesulfonate [cytosol]
   Genes: DBGIOG_05715 or DBGIOG_05720 or DBGIOG_08105 or DBGIOG_08110

80. oligopeptide-transporting ATPase, EC 3.6.3.23, 3.A.1.5.-
   H2O [cytosol] + ATP [cytosol] + Ala-Gln [extracellular] -> ADP [cytosol] + Phosphate [cytosol] + H+ [cytosol] + Ala-Gln [cytosol]
   Genes: DBGIOG_08480 and DBGIOG_07155 and (DBGIOG_00320 or DBGIOG_15895)

81. Dipeptide transport via ABC system (met-ala), EC 3.A.1.5.-
   H2O [cytosol] + ATP [cytosol] + met-L-ala-L [extracellular] -> ADP [cytosol] + Phosphate [cytosol] + H+ [cytosol] + met-L-ala-L [cytosol]
   Genes: DBGIOG_08480 and DBGIOG_07155 and (DBGIOG_00320 or DBGIOG_15895)

82. nonpolar-amino-acid-transporting ATPase, EC 3.6.3.22
   H2O [cytosol] + ATP [cytosol] + L-Valine [extracellular] -> ADP [cytosol] + Phosphate [cytosol] + H+ [cytosol] + L-Valine [cytosol]
   Genes: DBGIOG_13875 and DBGIOG_13885 and (DBGIOG_03085 or DBGIOG_07190 or DBGIOG_13890) and (DBGIOG_03095 or DBGIOG_07200) and (DBGIOG_03090 or DBGIOG_07195) and DBGIOG_03125 and DBGIOG_07215 and (DBGIOG_03100 or DBGIOG_07205)

83. Dipeptide transport via ABC system (gly-asn), EC 3.A.1.5.-
   H2O [cytosol] + ATP [cytosol] + gly-asn-L [extracellular] -> ADP [cytosol] + Phosphate [cytosol] + H+ [cytosol] + gly-asn-L [cytosol]
   Genes: DBGIOG_08480 and DBGIOG_07155 and (DBGIOG_00320 or DBGIOG_15895)

84. oligopeptide-transporting ATPase, EC 3.6.3.23, 3.A.1.5.-
   H2O [cytosol] + ATP [cytosol] + Ala-His [extracellular] -> ADP [cytosol] + Phosphate [cytosol] + H+ [cytosol] + Ala-His [cytosol]
   Genes: DBGIOG_08480 and DBGIOG_07155 and (DBGIOG_00320 or DBGIOG_15895)

85. D-Glucose-ABC transport, EC 7.5.2.-
   H2O [cytosol] + ATP [cytosol] + D-Glucose [extracellular] -> ADP [cytosol] + Phosphate [cytosol] + D-Glucose [cytosol] + H+ [cytosol]
   Genes: DBGIOG_10835

86. 2-Aminoethylphosphonate transport via ABC system
   H2O [cytosol] + ATP [cytosol] + Ciliatine [extracellular] -> ADP [cytosol] + Phosphate [cytosol] + H+ [cytosol] + Ciliatine [cytosol]
   Genes: DBGIOG_16475 and DBGIOG_16480

87. ATP phosphohydrolase (disaccharide-importing), EC 3.6.3.18
   H2O [cytosol] + ATP [cytosol] + Chitobiose [extracellular] -> ADP [cytosol] + Phosphate [cytosol] + H+ [cytosol] + Chitobiose [cytosol]
   Genes: DBGIOG_07140

88. Adenosylcobalamin transport via ABC system (periplasm), EC 3.6.3.33
   H2O [cytosol] + ATP [cytosol] + Calomide [extracellular] -> ADP [cytosol] + Phosphate [cytosol] + H+ [cytosol] + Calomide [cytosol]
   Genes: DBGIOG_14110 and DBGIOG_14105

89. D-alanyl-D-alanine (DalaDala) transport via ABC system (periplasm), EC 3.6.3.23
   H2O [cytosol] + ATP [cytosol] + Ala-Ala [extracellular] -> ADP [cytosol] + Phosphate [cytosol] + H+ [cytosol] + Ala-Ala [cytosol]
   Genes: (DBGIOG_07150 or DBGIOG_14290 or DBGIOG_15875) and DBGIOG_14310 and (DBGIOG_08495 or DBGIOG_12680) and DBGIOG_14295 and DBGIOG_08480 and DBGIOG_14305

90. choline transport via proton symport (periplasm)
   H+ [extracellular] + Choline [extracellular] <-> H+ [cytosol] + Choline [cytosol]
   Genes: DBGIOG_13555

91. K(+)-importing ATPase, EC 3.6.3.10, 3.6.3.12, 7.2.2.d
   H2O [cytosol] + ATP [cytosol] + K+ [extracellular] -> ADP [cytosol] + Phosphate [cytosol] + H+ [cytosol] + K+ [cytosol]
   Genes: DBGIOG_09335 and DBGIOG_09340 and DBGIOG_09330

92. Cob(1)alamin transport via ABC system (periplasm), EC 3.6.3.33
   H2O [cytosol] + ATP [cytosol] + Cbl [extracellular] -> ADP [cytosol] + Phosphate [cytosol] + H+ [cytosol] + Cbl [cytosol]
   Genes: DBGIOG_14110 and DBGIOG_14105

93. maltohexaose transport via ABC system (periplasm)
   H2O [cytosol] + ATP [cytosol] + Maltohexaose [extracellular] -> ADP [cytosol] + Phosphate [cytosol] + H+ [cytosol] + Maltohexaose [cytosol]
   Genes: DBGIOG_03370

94. arginine/ornithine antiporter (periplasm)
   L-Arginine [extracellular] + Ornithine [cytosol] <-> L-Arginine [cytosol] + Ornithine [extracellular]
   Genes: DBGIOG_01270

95. L-carnitine outward transport (H+ antiport)
   H+ [extracellular] + Carnitine [extracellular] <-> H+ [cytosol] + Carnitine [cytosol]
   Genes: DBGIOG_13555

96. Mercury (Hg+2) ABC transporter (periplasm)
   H2O [cytosol] + ATP [cytosol] + Hg2+ [cytosol] -> ADP [cytosol] + Phosphate [cytosol] + H+ [cytosol] + Hg2+ [extracellular]
   Genes: DBGIOG_02575 or DBGIOG_05610 or DBGIOG_08585 or DBGIOG_09620 or DBGIOG_14280 or DBGIOG_15865

97. Na+/Propionate symporter (periplasm)
   Propionate [extracellular] + Na+ [extracellular] <-> Propionate [cytosol] + Na+ [cytosol]
   Genes: DBGIOG_18040

98. rxa45615_c
   2 H+ [cytosol] + 3 Na+ [cytosol] + 2 Reducedferredoxin [cytosol] + Methanophenazine [cytosol] <-> 2 H+ [extracellular] + 3 Na+ [extracellular] + 2 Oxidizedferredoxin [cytosol] + Dihydromethanophenazine [cytosol]
   Genes: DBGIOG_01125 or DBGIOG_01130 or DBGIOG_01140 or DBGIOG_01120 or DBGIOG_01115 or DBGIOG_01135

99. H2Ot5
   H2O [extracellular] <-> H2O [cytosol]

100. Tetrathionate transport in via proton symport
   H+ [extracellular] + Tetrathionate [extracellular] <-> H+ [cytosol] + Tetrathionate [cytosol]

101. acetate reversible transport via proton symport, EC 2.A.1.13.-
   Acetate [extracellular] + H+ [extracellular] <-> Acetate [cytosol] + H+ [cytosol]

102. ATP phosphohydrolase (ferric-ion-transporting), EC 3.6.3.30, 7.2.2.e
   H2O [cytosol] + ATP [cytosol] + fe3 [extracellular] -> ADP [cytosol] + Phosphate [cytosol] + H+ [cytosol] + fe3 [cytosol]

103. O2 transport via diffusion
   O2 [extracellular] -> O2 [cytosol]

104. (R,R)-butanediol transport
   BDOH [cytosol] <-> BDOH [extracellular]

105. Methanol diffusion
   Methanol [extracellular] <-> Methanol [cytosol]

106. CO2 transporter via diffusion
   CO2 [extracellular] <-> CO2 [cytosol]

107. ethanol transport via diffusion (extracellular to periplasm)
   Ethanol [cytosol] <-> Ethanol [extracellular]

108. TrnRxn_cpd03662
   n-Butanol [cytosol] <-> n-Butanol [extracellular]

109. acetaldehyde transport via diffusion (extracellular to periplasm)
   Acetaldehyde [cytosol] <-> Acetaldehyde [extracellular]

110. hydrogen transport via diffusion (extracellular to periplasm)
   H2 [cytosol] <-> H2 [extracellular]

111. D-lactate transport via proton symport (periplasm)
   H+ [extracellular] + D-Lactate [extracellular] <-> H+ [cytosol] + D-Lactate [cytosol]

112. (R)-Propane-1,2-diol transport via diffusion (extracellular to periplasm)
   (R)-1,2-Propanediol [cytosol] <-> (R)-1,2-Propanediol [extracellular]

113. h2s transport (periplasm)
   H2S [cytosol] <-> H2S [extracellular]

114. sulfite transport via diffusion (extracellular to periplasm)
   Sulfite [cytosol] <-> Sulfite [extracellular]

115. thiosulfate transport via diffusion (extracellular to periplasm)
   H2S2O3 [cytosol] <-> H2S2O3 [extracellular]

116. sulfate transport via sodium symport
   Sulfate [extracellular] + 2 Na+ [extracellular] -> Sulfate [cytosol] + 2 Na+ [cytosol]

117. Glycoaldehydye reversible transport
   Glycolaldehyde [cytosol] -> Glycolaldehyde [extracellular]

118. Copper transport via ABC system
   H2O [cytosol] + ATP [cytosol] + Cu2+ [extracellular] -> ADP [cytosol] + Phosphate [cytosol] + Cu2+ [cytosol] + H+ [cytosol]
   Genes: DBGIOG_02575 or DBGIOG_05610 or DBGIOG_08585 or DBGIOG_09620 or DBGIOG_14280 or DBGIOG_15865

119. Copper-transporting ATPase, EC 3.6.3.-, 3.6.3.4, 3.A.3.-.-
   H2O [cytosol] + ATP [cytosol] + Cu2+ [cytosol] -> ADP [cytosol] + Phosphate [cytosol] + Cu2+ [extracellular] + H+ [cytosol]
   Genes: DBGIOG_02575 or DBGIOG_05610 or DBGIOG_08585 or DBGIOG_09620 or DBGIOG_14280 or DBGIOG_15865

120. iron (II) transport via ABC system
   H2O [cytosol] + ATP [cytosol] + Fe2+ [extracellular] -> ADP [cytosol] + Phosphate [cytosol] + H+ [cytosol] + Fe2+ [cytosol]
   Genes: DBGIOG_03045 or DBGIOG_03690 or DBGIOG_03715 or DBGIOG_16410

121. iron (II) transport via diffusion (extracellular to periplasm)
   Fe2+ [cytosol] <-> Fe2+ [extracellular]
   Genes: DBGIOG_03045 or DBGIOG_03690 or DBGIOG_03715 or DBGIOG_16410 or DBGIOG_03045 or DBGIOG_03690 or DBGIOG_03715 or DBGIOG_16410

122. zinc transport via ABC system, EC 3.A.1.15.-, 7.2.2.s
   H2O [cytosol] + ATP [cytosol] + Zn2+ [extracellular] -> ADP [cytosol] + Phosphate [cytosol] + Zn2+ [cytosol] + H+ [cytosol]
   Genes: DBGIOG_11500 and DBGIOG_11490

123. ZN2t4
   Zn2+ [cytosol] + H+ [extracellular] + K+ [extracellular] <-> Zn2+ [extracellular] + H+ [cytosol] + K+ [cytosol]
   Genes: DBGIOG_14600

124. Zn2+:proton symport
   Zn2+ [extracellular] + H+ [extracellular] -> Zn2+ [cytosol] + H+ [cytosol]
   Genes: DBGIOG_04270

125. Cobalt-ABC transport
   H2O [cytosol] + ATP [cytosol] + Co2+ [extracellular] -> ADP [cytosol] + Phosphate [cytosol] + H+ [cytosol] + Co2+ [cytosol]
   Genes: DBGIOG_01315 and DBGIOG_18210 and DBGIOG_18205 and DBGIOG_01320

126. cobalt (Co+2) transport via diffusion (extracellular to periplasm)
   Co2+ [cytosol] <-> Co2+ [extracellular]
   Genes: DBGIOG_09290

127. monosaccharide-transporting ATPase, EC 3.6.3.17
   H2O [cytosol] + ATP [cytosol] + D-Ribose [extracellular] -> ADP [cytosol] + Phosphate [cytosol] + H+ [cytosol] + D-Ribose [cytosol]
   Genes: (DBGIOG_08745 or DBGIOG_08830) and (DBGIOG_08780 or DBGIOG_08815 or DBGIOG_08965 or DBGIOG_13135) and (DBGIOG_08740 or DBGIOG_14515) and (DBGIOG_08735 or DBGIOG_15675) and (DBGIOG_08775 or DBGIOG_09425 or DBGIOG_09430 or DBGIOG_10910 or DBGIOG_12900 or DBGIOG_14555 or DBGIOG_16700 or DBGIOG_19305) and DBGIOG_08730

128. D-ribose transport out via ABC system, EC 3.A.1.2.-
   H2O [cytosol] + ATP [cytosol] + D-Ribose [cytosol] -> ADP [cytosol] + Phosphate [cytosol] + H+ [cytosol] + D-Ribose [extracellular]
   Genes: (DBGIOG_08775 or DBGIOG_09425 or DBGIOG_09430 or DBGIOG_10910 or DBGIOG_12900 or DBGIOG_14555 or DBGIOG_16700 or DBGIOG_19305) and (DBGIOG_08780 or DBGIOG_08815 or DBGIOG_08965 or DBGIOG_13135)

Genes: DBGIOG_04480, DBGIOG_12720, DBGIOG_13045, DBGIOG_04520, DBGIOG_02575, DBGIOG_05610, DBGIOG_08585, DBGIOG_09620, DBGIOG_14280, DBGIOG_15865, DBGIOG_09205, DBGIOG_11040, DBGIOG_08480, DBGIOG_07155, DBGIOG_00320, DBGIOG_15895, DBGIOG_19330, DBGIOG_15780, DBGIOG_08160, DBGIOG_15775, DBGIOG_18040, DBGIOG_03870, DBGIOG_00355, DBGIOG_18980, DBGIOG_05960, DBGIOG_13875, DBGIOG_13885, DBGIOG_03085, DBGIOG_07190, DBGIOG_13890, DBGIOG_03095, DBGIOG_07200, DBGIOG_03090, DBGIOG_07195, DBGIOG_03125, DBGIOG_07215, DBGIOG_03100, DBGIOG_07205, DBGIOG_18530, DBGIOG_07150, DBGIOG_14290, DBGIOG_15875, DBGIOG_14310, DBGIOG_08495, DBGIOG_12680, DBGIOG_14295, DBGIOG_14305, DBGIOG_04030, DBGIOG_00330, DBGIOG_14885, DBGIOG_14890, DBGIOG_14905, DBGIOG_14900, DBGIOG_00315, DBGIOG_07145, DBGIOG_15880, DBGIOG_08500, DBGIOG_14895, DBGIOG_05715, DBGIOG_05720, DBGIOG_08105, DBGIOG_08110, DBGIOG_03045, DBGIOG_03690, DBGIOG_03715, DBGIOG_16410, DBGIOG_11535, DBGIOG_11540, DBGIOG_17895, DBGIOG_17885, DBGIOG_17880, DBGIOG_17890, DBGIOG_00055, DBGIOG_00110, DBGIOG_00325, DBGIOG_00515, DBGIOG_00960, DBGIOG_01000, DBGIOG_01030, DBGIOG_01790, DBGIOG_01820, DBGIOG_03395, DBGIOG_03555, DBGIOG_04505, DBGIOG_04695, DBGIOG_05535, DBGIOG_05705, DBGIOG_05710, DBGIOG_05940, DBGIOG_06000, DBGIOG_06405, DBGIOG_07105, DBGIOG_07135, DBGIOG_07140, DBGIOG_08095, DBGIOG_08100, DBGIOG_08125, DBGIOG_08490, DBGIOG_09050, DBGIOG_10400, DBGIOG_11205, DBGIOG_11840, DBGIOG_12430, DBGIOG_12485, DBGIOG_12685, DBGIOG_12855, DBGIOG_13265, DBGIOG_13605, DBGIOG_13695, DBGIOG_14110, DBGIOG_14235, DBGIOG_14760, DBGIOG_15025, DBGIOG_15445, DBGIOG_15890, DBGIOG_15980, DBGIOG_16130, DBGIOG_16475, DBGIOG_16805, DBGIOG_17660, DBGIOG_18295, DBGIOG_18320, DBGIOG_18340, DBGIOG_18485, DBGIOG_18725, DBGIOG_18965, DBGIOG_11500, DBGIOG_11490, DBGIOG_08140, DBGIOG_06275, DBGIOG_06790, DBGIOG_01810, DBGIOG_08385, DBGIOG_14450, DBGIOG_00170, DBGIOG_02955, DBGIOG_08485, DBGIOG_12690, DBGIOG_12860, DBGIOG_06780, DBGIOG_10835, DBGIOG_03370, DBGIOG_08775, DBGIOG_09425, DBGIOG_09430, DBGIOG_10910, DBGIOG_12900, DBGIOG_14555, DBGIOG_16700, DBGIOG_19305, DBGIOG_08780, DBGIOG_08815, DBGIOG_08965, DBGIOG_13135, DBGIOG_00360, DBGIOG_02245, DBGIOG_09220, DBGIOG_09650, DBGIOG_10830, DBGIOG_09215, DBGIOG_14600, DBGIOG_01770, DBGIOG_16610, DBGIOG_01315, DBGIOG_18210, DBGIOG_18205, DBGIOG_01320, DBGIOG_13555, DBGIOG_05345, DBGIOG_07535, DBGIOG_04230, DBGIOG_08155, DBGIOG_13495, DBGIOG_02455, DBGIOG_15950, DBGIOG_19370, DBGIOG_08745, DBGIOG_08830, DBGIOG_08740, DBGIOG_14515, DBGIOG_08735, DBGIOG_15675, DBGIOG_08730, DBGIOG_01750, DBGIOG_04530, DBGIOG_09290, DBGIOG_16175, DBGIOG_14105, DBGIOG_12400, DBGIOG_16480, DBGIOG_09335, DBGIOG_09340, DBGIOG_09330, DBGIOG_01270, DBGIOG_04270, DBGIOG_01125, DBGIOG_01130, DBGIOG_01140, DBGIOG_01120, DBGIOG_01115, DBGIOG_01135

Subsystem: Transport